Valine, leucine and isoleucine biosynthesis in Clostridium acetobutylicum (strain ATCC 824 / DSM 792 / JCM 1419 / LMG 5710 / VKM B-1787)
Subsystem of Path2Models BMID000000141447, a genome-scale metabolic model of Clostridium acetobutylicum (strain ATCC 824 / DSM 792 / JCM 1419 / LMG 5710 / VKM B-1787). It holds 24 reactions and 28 genes.
The model assigns no subsystems; reactions are grouped by the KEGG pathway of their KEGG reaction, so a group may be only a fragment of its pathway. Arrows are two-way because the pipeline did not curate directions.

- H2O + citraconate(2-) <-> D-erythro-3-methylmalate(2-) in the intracellular. R03898 (EC 4.2.1.35), encoded by CA_C3172 or CA_C3173.
- NADH(2-) + CO(2) + 2-oxobutanoate <-> D-erythro-3-methylmalate(2-) + NAD(+) in the intracellular. (2R,3S)-3-methylmalate:NAD+ oxidoreductase (EC 1.1.1.85, 1.1.1.n5), encoded by CA_C3171.
- H(+) + NADH(2-) + (2S)-2-isopropyl-3-oxosuccinate(2-) <-> NAD(+) + (2R,3S)-3-isopropylmalate(2-) in the intracellular. 3-Isopropylmalate:NAD+ oxidoreductase (EC 1.1.1.85), encoded by CA_C3171.
- (2R,3S)-3-isopropylmalate(2-) <-> 2-isopropylmaleate(2-) + H2O in the intracellular. 3-Isopropylmalate hydro-lyase (EC 4.2.1.33), encoded by CA_C3172 or CA_C3173 or MetaCyc_GJIH_3257_MONOMER or MetaCyc_GJIH_3258_MONOMER.
- (2S)-2-isopropylmalate(2-) <-> 2-isopropylmaleate(2-) + H2O in the intracellular. 2-Isopropylmalate hydro-lyase (EC 4.2.1.33), encoded by CA_C3172 or CA_C3173 or MetaCyc_GJIH_3257_MONOMER or MetaCyc_GJIH_3258_MONOMER.
- H(+) + NADH(2-) + NH4(+) + 4-methyl-2-oxopentanoate <-> L-leucine zwitterion + H2O + NAD(+) in the intracellular. L-leucine:NAD+ oxidoreductase (deaminating) (EC 1.4.1.9), encoded by CA_C1479 or CA_C2226.
- 4-methyl-2-oxopentanoate + L-glutamate <-> L-leucine zwitterion + 2-oxoglutarate in the intracellular. L-Leucine:2-oxoglutarate aminotransferase (EC 2.6.1.42, 2.6.1.6, 2.6.1.67), encoded by CA_C1479 or CA_C2226 or MetaCyc_GJIH_2275_MONOMER or MetaCyc_GJIH_1528_MONOMER.
- 3-methyl-2-oxobutanoate + L-glutamate <-> L-valine zwitterion + 2-oxoglutarate in the intracellular. L-Valine:2-oxoglutarate aminotransferase (EC 2.6.1.42, 2.6.1.6), encoded by CA_C1479 or CA_C2226 or MetaCyc_GJIH_2275_MONOMER or MetaCyc_GJIH_1528_MONOMER.
- 2-oxoglutarate + L-isoleucine zwitterion <-> (S)-3-methyl-2-oxovalerate + L-glutamate in the intracellular. L-Isoleucine:2-oxoglutarate aminotransferase (EC 2.6.1.42, 2.6.1.67), encoded by CA_C1479 or CA_C2226 or MetaCyc_GJIH_2275_MONOMER or MetaCyc_GJIH_1528_MONOMER.
- H2O + (S)-3-methyl-2-oxovalerate <-> (2R,3R)-2,3-dihydroxy-3-methylpentanoate in the intracellular. (R)-2,3-Dihydroxy-3-methylpentanoate hydro-lyase (EC 4.2.1.9), encoded by CA_C3170 or CA_C3604 or MetaCyc_GJIH_3255_MONOMER or MetaCyc_GJIH_3709_MONOMER.
- H(+) + (R)-3-hydroxy-3-methyl-2-oxopentanoate + NADPH <-> (2R,3R)-2,3-dihydroxy-3-methylpentanoate + NADP(+) in the intracellular. (R)-2,3-Dihydroxy-3-methylpentanoate:NADP+ oxidoreductase (isomerizing) (EC 1.1.1.86), encoded by CA_C0091.
- H(+) + 3-hydroxy-3-methyl-2-oxobutanoate + NADPH <-> NADP(+) + 2,3-dihydroxy-3-methylbutanoate in the intracellular. (R)-2,3-Dihydroxy-3-methylbutanoate:NADP+ oxidoreductase (isomerizing) (EC 1.1.1.86), encoded by CA_C0091.
- 2,3-dihydroxy-3-methylbutanoate <-> H2O + 3-methyl-2-oxobutanoate in the intracellular. 2,3-Dihydroxy-3-methylbutanoate hydro-lyase (EC 4.2.1.9), encoded by CA_C3170 or CA_C3604 or MetaCyc_GJIH_3255_MONOMER or MetaCyc_GJIH_3709_MONOMER.
- H2O + acetyl-CoA(4-) + 3-methyl-2-oxobutanoate <-> H(+) + CoA + (2S)-2-isopropylmalate(2-) in the intracellular. acetyl-CoA:3-methyl-2-oxobutanoate C-acetyltransferase (thioester-hydrolysing, carboxymethyl-forming) (EC 2.3.3.13, 4.1.3.12), encoded by CA_C0273 or CA_C3174 or MetaCyc_GJIH_1017_MONOMER or MetaCyc_GJIH_3259_MONOMER or MetaCyc_GJIH_299_MONOMER.
- 3-methyl-2-oxobutanoate + L-alanine zwitterion <-> L-valine zwitterion + pyruvate in the intracellular. L-Valine:pyruvate aminotransferase (EC 2.6.1.66), encoded by CA_C1479 or CA_C2226 or MetaCyc_GJIH_2911_MONOMER.
- H(+) + 2-oxobutanoate + pyruvate <-> (S)-2-hydroxy-2-ethyl-3-oxobutanoate + CO(2) in the intracellular. pyruvate:2-oxobutanoate acetaldehydetransferase (decarboxylating) (EC 2.2.1.6, 4.1.3.18), encoded by CA_C3169 or CA_C3176 or CA_C3652 or MetaCyc_GJIH_3254_MONOMER or MetaCyc_GJIH_3261_MONOMER or MetaCyc_GJIH_3757_MONOMER.
- (S)-2-hydroxy-2-ethyl-3-oxobutanoate <-> (R)-3-hydroxy-3-methyl-2-oxopentanoate in the intracellular. (S)-2-Aceto-2-hydroxybutanoate:NADP+ oxidoreductase (isomerizing) (EC 1.1.1.86, 5.4.99.3), encoded by CA_C0091.
- H(+) + 2 pyruvate <-> CO(2) + 2-acetyllactate in the intracellular. pyruvate:pyruvate acetaldehydetransferase (decarboxylating) (EC 2.2.1.6, 4.1.3.18), encoded by CA_C3169 or CA_C3176 or CA_C3652 or MetaCyc_GJIH_3254_MONOMER or MetaCyc_GJIH_3261_MONOMER or MetaCyc_GJIH_3757_MONOMER.
- 3-hydroxy-3-methyl-2-oxobutanoate <-> 2-acetyllactate in the intracellular. 2-Acetolactate methylmutase (EC 1.1.1.86, 5.4.99.3), encoded by CA_C0091.
- H(+) + (2S)-2-isopropyl-3-oxosuccinate(2-) <-> CO(2) + 4-methyl-2-oxopentanoate in the intracellular. R01652 (EC 1.1.1.85), encoded by CA_C3171.
- H(+) + NADH(2-) + NH4(+) + 3-methyl-2-oxobutanoate <-> L-valine zwitterion + H2O + NAD(+) in the intracellular. L-Valine:NAD+ oxidoreductase(deaminating) (EC 1.4.1.23, 1.4.1.9), encoded by CA_C1479 or CA_C2226.
- H2O + L-isoleucine zwitterion + NAD(+) <-> H(+) + NADH(2-) + NH4(+) + (S)-3-methyl-2-oxovalerate in the intracellular. L-Isoleucine:NAD+ oxidoreductase(deaminating) (EC 1.4.1.9), encoded by CA_C1479 or CA_C2226.
- NH4(+) + 2-oxobutanoate <-> L-threonine zwitterion in the intracellular. L-threonine ammonia-lyase (2-oxobutanoate-forming) (EC 4.3.1.19), encoded by MetaCyc_GJIH_715_MONOMER or MetaCyc_GJIH_716_MONOMER.
- H2O + citraconate(2-) <-> D-citramalate(2-) in the intracellular. (R)-2-Methylmalate hydro-lyase (EC 4.2.1.35), encoded by CA_C3172 or CA_C3173.

Genes: CA_C1479, CA_C2226, MetaCyc_GJIH_2275_MONOMER, MetaCyc_GJIH_1528_MONOMER, CA_C3172, CA_C3173, CA_C3171, CA_C0091, MetaCyc_GJIH_3257_MONOMER, MetaCyc_GJIH_3258_MONOMER, CA_C0273, CA_C3174, MetaCyc_GJIH_1017_MONOMER, MetaCyc_GJIH_3259_MONOMER, MetaCyc_GJIH_299_MONOMER, CA_C3170, CA_C3604, MetaCyc_GJIH_3255_MONOMER, MetaCyc_GJIH_3709_MONOMER, CA_C3169, CA_C3176, CA_C3652, MetaCyc_GJIH_3254_MONOMER, MetaCyc_GJIH_3261_MONOMER, MetaCyc_GJIH_3757_MONOMER, MetaCyc_GJIH_2911_MONOMER, MetaCyc_GJIH_715_MONOMER, MetaCyc_GJIH_716_MONOMER